bile acid 7alpha-dehydroxylation in an organism or community that the file does not name
Subsystem of SRR22360836_bin.2 (ParkinsonLab/Chicken_microbiome), a genome-scale metabolic model of an organism or community that the file does not name. It holds 4 reactions and 1 gene.

1. 3alpha-Hydroxy-5beta-cholanate:NAD+ oxidoreductase, EC 1.1.1.52
   NAD + Lithocholate <=> H+ + NADH + 3-Oxo-5beta-cholanate  (cytosol)
   Genes: k141_44192_4551_6140
   KEGG R04139; MetaNetX MNXR108682

2. 3,7,12-trioxo-5beta-cholanate dehydrogenase, EC 1.1.1.52
   NAD + Cholate <=> H+ + NADH + (5beta,7alpha,12alpha)-7,12-dihydroxy-3-oxocholan-24-oate  (cytosol)
   Genes: k141_44192_4551_6140

3. 3alpha-hydroxycholanate dehydrogenase (NAD+) utilizing DCA, EC 1.1.1.52
   NAD + Deoxycholate <=> H+ + NADH + (5beta,12alpha)-12-hydroxy-3-oxocholan-24-oate  (cytosol)
   Genes: k141_44192_4551_6140

4. 3-alpha hydroxysteroid dehydrogenase, NAD+ dependent, EC 1.1.1.52
   NAD [cytosol] + Cholate [extracellular space] <=> H+ [cytosol] + NADH [cytosol] + (5beta,7alpha,12alpha)-7,12-dihydroxy-3-oxocholan-24-oate [extracellular space]
   Genes: k141_44192_4551_6140